De Novo Triacylglycerol Biosynthesis TG(24:1(15Z)/20:2(11Z,14Z)/20:3(8Z,11Z,14Z)) (SMP0037100, PW038003)

Organism: Homo sapiens
Category: Metabolic

Summary
A triglyceride (TG, triacylglycerol, TAG, or triacylglyceride) is an ester derived from glycerol and three fatty acids. Triglycerides are the main constituents of body fat in humans and other animals, as well as vegetable fat. They are also present in the blood to enable the bidirectional transference of adipose fat and blood glucose from the liver, and are a major component of human skin oils. (Wikipedia) De novo biosynthesis of triglycerides is also known as the phosphatidic acid pathway, and it is mainly associated with the liver and adipose tissue. All membrane-localized enzymes are coloured dark green in the image. First, dihydroxyacetone phosphate (or glycerone phosphate) from glycolysis is used by the cytosolic enzyme glycerol-3-phosphate dehydrogenase [NAD(+)] to synthesize sn-glycerol 3-phosphate. Second, the mitochondrial outer membrane enzyme glycerol-3-phosphate acyltransferase esterifies an acyl-group to the sn-1 position of sn-glycerol 3-phosphate to form 1-acyl-sn-glycerol 3-phosphate (lysophosphatidic acid or LPA). The next three steps are localized to the endoplasmic reticulum membrane. The enzyme 1-acyl-sn-glycerol-3-phosphate acyltransferase converts LPA into phosphatidic acid (1,2-diacyl-sn-glycerol 3-phosphate) by esterifying an acyl-group to the sn-2 position of the glycerol backbone. Next, magnesium-dependent phosphatidate phosphatase catalyzes the conversion of phosphatidic acid into diacylglycerol. Last, the enzyme diacylglycerol O-acyltransferase synthesizes triacylglycerol from diacylglycerol and a fatty acyl-CoA.

Proteins
Glycerol-3-phosphate acyltransferase 1, mitochondrial (GPAM, Q9HCL2); Glycerol-3-phosphate dehydrogenase [NAD(+)], cytoplasmic (GPD1, P21695); 1-acyl-sn-glycerol-3-phosphate acyltransferase alpha (AGPAT1, Q99943); Diacylglycerol O-acyltransferase 1 (DGAT1, O75907); Phosphatidate phosphatase LPIN1 (LPIN1, Q14693)

Metabolites
Coenzyme A; DG(24:1(15Z)/20:2(11Z,14Z)/0:0); Dihomo-gamma-Linolenoyl-CoA; Dihydroxyacetone phosphate; Eicosadienoyl-CoA; Glycerol 3-phosphate; Hydrogen Ion; LPA(24:1(15Z)/0:0); NAD; NADH; Nervonoyl-CoA; PA(24:1(15Z)/20:2(11Z,14Z)); Phosphate; TG(24:1(15Z)/20:2(11Z,14Z)/20:3(8Z,11Z,14Z)); Water

Steps
1. NADH + Dihydroxyacetone phosphate + Hydrogen Ion => NAD + Glycerol 3-phosphate; catalysed by Glycerol-3-phosphate dehydrogenase [NAD(+)], cytoplasmic (GPD1)
2. Nervonoyl-CoA + Glycerol 3-phosphate => Coenzyme A + LPA(24:1(15Z)/0:0); catalysed by Glycerol-3-phosphate acyltransferase 1, mitochondrial (GPAM)
3. Eicosadienoyl-CoA + LPA(24:1(15Z)/0:0) => Coenzyme A + PA(24:1(15Z)/20:2(11Z,14Z)); catalysed by 1-acyl-sn-glycerol-3-phosphate acyltransferase alpha (AGPAT1)
4. Water + PA(24:1(15Z)/20:2(11Z,14Z)) => DG(24:1(15Z)/20:2(11Z,14Z)/0:0) + Phosphate; catalysed by Phosphatidate phosphatase LPIN1 (LPIN1)
5. DG(24:1(15Z)/20:2(11Z,14Z)/0:0) + Dihomo-gamma-Linolenoyl-CoA => Coenzyme A + TG(24:1(15Z)/20:2(11Z,14Z)/20:3(8Z,11Z,14Z)); catalysed by Diacylglycerol O-acyltransferase 1 (DGAT1)

Linked pathways
Glycolysis via Dihydroxyacetone phosphate

References
PMID 18238778, PMID 21873652, PMID 16214399, PMID 8944226, PMID 24549054, PMID 7772607, PMID 14702039, PMID 17974005